Glycolysis/gluconeogenesis in Finegoldia magna ATCC 53516
Subsystem of AGORA2 Finegoldia magna ATCC 53516, a genome-scale metabolic model of Finegoldia magna ATCC 53516, version 2.01. It holds 23 reactions and 22 genes.

- Ethanol + NAD+ <-> Acetaldehyde + H+ + NADH in the cytosol. alcohol dehydrogenase (ethanol) (EC 1.1.1.1, 1.1.1.71), encoded by HMPREF0391_RS03770. Rhea 25293; KEGG R00754; MetaNetX MNXR95725.
- Acetaldehyde + H2O + NAD+ -> Acetate + 2 H+ + NADH in the cytosol. Aldehyde Dehydrogenase (Acetaldehyde, NAD) (EC 1.2.1.3, 1.2.1.5), encoded by HMPREF0391_RS00015. Rhea 25297; KEGG R00710; MetaNetX MNXR95749.
- Acetate + ATP + CoA -> Acetyl-CoA + AMP + Diphosphate in the cytosol. Acetyl Coenzyme A Synthetase (EC 6.2.1.1), no gene assigned. Rhea 23179; KEGG R00235; MetaNetX MNXR95413.
- D-Glyceraldehyde + H2O + NAD+ -> D-glycerate + 2 H+ + NADH in the cytosol. aldehyde dehydrogenase D glyceraldehyde NAD, encoded by HMPREF0391_RS00015.
- D-Glycerate 2-phosphate <-> H2O + Phosphoenolpyruvate in the cytosol. Enolase (EC 4.2.1.11), encoded by 525282.5.781_3.peg. Rhea 10167; KEGG R00658; MetaNetX MNXR97932.
- ADP + H+ + Phosphoenolpyruvate -> ATP + Pyruvate in the cytosol. Pyruvate Kinase (EC 2.7.1.40), encoded by 525282.5.1092_36.peg. Rhea 18160; KEGG R00200; MetaNetX MNXR103371.
- ATP + phosphate + Pyruvate -> AMP + H+ + Phosphoenolpyruvate + Diphosphate in the cytosol. Pyruvate,phosphate dikinase. (EC 2.7.9.1), encoded by HMPREF0391_RS07730. MetaNetX MNXR4389.
- ATP + D-Fructose 1-phosphate -> ADP + D-Fructose 1,6-bisphosphate + H+ in the cytosol. fructose-1-phosphate kinase (EC 2.7.1.56), encoded by (HMPREF0391_RS04165 or HMPREF0391_RS02280) and HMPREF0391_RS03950. MetaNetX MNXR2301.
- D-Fructose 1,6-bisphosphate <-> Dihydroxyacetone phosphate + Glyceraldehyde 3-phosphate in the cytosol. Fructose-Bisphosphate Aldolase (EC 4.1.2.13), encoded by 525282.5.1520_5.peg. Rhea 14732; KEGG R01068; MetaNetX MNXR99459.
- Dihydroxyacetone phosphate <-> Glyceraldehyde 3-phosphate in the cytosol. Triose-Phosphate Isomerase (EC 5.3.1.1), encoded by 525282.5.779_45.peg. KEGG R01015; MetaNetX MNXR104918.
- Glyceraldehyde 3-phosphate + NAD+ + phosphate <-> 3-Phospho-D-glyceroyl phosphate + H+ + NADH in the cytosol. Glyceraldehyde-3-Phosphate Dehydrogenase (EC 1.2.1.12, 1.2.1.59), encoded by 525282.5.777_11.peg. Rhea 10303; KEGG R01061; MetaNetX MNXR100040.
- 3-Phospho-D-glycerate + ATP <-> 3-Phospho-D-glyceroyl phosphate + ADP in the cytosol. Phosphoglycerate Kinase (EC 2.7.2.3), encoded by 525282.5.778_30.peg. Rhea 14804; KEGG R01512; MetaNetX MNXR102538.
- D-Fructose 1,6-bisphosphate + H2O -> D-Fructose 6-phosphate + phosphate in the cytosol. Fructose-Bisphosphatase (EC 3.1.3.11), encoded by 525282.5.565_9.peg. MetaNetX MNXR99465.
- beta-D-glucose 6-phosphate <-> D-Fructose 6-phosphate in the cytosol. beta-D-Glucose 6-phosphate ketol-isomerase (EC 5.3.1.9), encoded by HMPREF0391_RS04105. MetaNetX MNXR82946.
- ATP + D-Fructose 6-phosphate -> ADP + D-Fructose 1,6-bisphosphate + H+ in the cytosol. Phosphofructokinase (EC 2.7.1.11), encoded by 525282.5.1091_22.peg. MetaNetX MNXR102507.
- D-Fructose 6-phosphate + Diphosphate -> D-Fructose 1,6-bisphosphate + H+ + phosphate in the cytosol. Pyrophosphate--fructose 6-phosphate 1-phosphotransferase, beta subunit (EC 2.7.1.90), encoded by 525282.5.534_26.peg. MetaNetX MNXR83628.
- D-Glucose 6-phosphate <-> D-Fructose 6-phosphate in the cytosol. Glucose-6-Phosphate Isomerase (EC 5.3.1.9), encoded by 525282.5.317_27.peg. MetaNetX MNXR102535.
- ATP + D-Glucose 1-phosphate + H+ -> ADP alpha-D-glucoside(2-) + Diphosphate in the cytosol. glucose-1-phosphate adenylyltransferase (EC 2.7.7.27), encoded by HMPREF0391_RS08860 and HMPREF0391_RS08855. MetaNetX MNXR33815.
- dihydrolipoamide + NAD+ -> H+ + lipoamide + NADH in the cytosol. pyruvate dehydrogenase (dihydrolipoamide dehydrogenase) (EC 1.8.1.4), encoded by HMPREF0391_RS03075. MetaNetX MNXR55548.
- ATP + D-Tagatose 6-phosphate -> ADP + H+ + D-Tagatose 1,6-biphosphate in the cytosol. Phosphofructokinase (EC 2.7.1.11), encoded by (HMPREF0391_RS03950 and (HMPREF0391_RS04165 or HMPREF0391_RS02280)) or HMPREF0391_RS08680. MetaNetX MNXR4173.
- D-Glycerate 2-phosphate <-> 3-Phospho-D-glycerate in the cytosol. Phosphoglycerate Mutase (EC 5.4.2.1, 5.4.2.11, 5.4.2.12), encoded by 525282.5.780_34.peg. Rhea 15904; KEGG R01518; MetaNetX MNXR102547.
- D-Glucose 1-phosphate <-> D-Glucose 6-phosphate in the cytosol. Phosphoglucomutase (EC 5.4.2.2, 5.4.2.5, 5.4.2.8), no gene assigned. KEGG R08639; MetaNetX MNXR102548.
- D-Glucose 6-phosphate <-> beta-D-glucose 6-phosphate in the cytosol. alpha-D-Glucose 6-phosphate ketol-isomerase (EC 5.3.1.9), encoded by HMPREF0391_RS04105. MetaNetX MNXR69084.

Genes: HMPREF0391_RS03770, HMPREF0391_RS00015, 525282.5.781_3.peg, 525282.5.1520_5.peg, 525282.5.565_9.peg, HMPREF0391_RS04165, HMPREF0391_RS02280, HMPREF0391_RS03950, HMPREF0391_RS04105, 525282.5.777_11.peg, HMPREF0391_RS08860, HMPREF0391_RS08855, HMPREF0391_RS03075, 525282.5.1091_22.peg, 525282.5.534_26.peg, HMPREF0391_RS08680, 525282.5.317_27.peg, 525282.5.778_30.peg, 525282.5.780_34.peg, HMPREF0391_RS07730, 525282.5.1092_36.peg, 525282.5.779_45.peg